Reactions with no subsystem in Bacteroides fragilis 638R
Subsystem of AGORA2 Bacteroides fragilis 638R, a genome-scale metabolic model of Bacteroides fragilis 638R, version 2.01. It holds 11 reactions and 4 genes.

1. ATP synthase (four protons for one ATP), periplasmatic
   ADP [cytosol] + 4 proton [periplasm] + hydrogenphosphate [cytosol] => ATP [cytosol] + Water [cytosol] + 3 proton [cytosol]

2. cytochrome oxidase bd (ubiquinol-8: 2 protons), periplasmatic
   2 proton [cytosol] + 0.5 O2 [cytosol] + Ubiquinol-8 [cytosol] => Water [cytosol] + 2 proton [periplasm] + Ubiquinone-8 [cytosol]

3. hydrogen:ferredoxin oxidoreductase, EC 1.12.7.2
   Reduced ferredoxin => Oxidized ferredoxin + Hydrogen  (cytosol)

4. hydrogenase (ubiquinone-8: 2 protons), periplasmatic
   Hydrogen [cytosol] + 2 proton [cytosol] + Ubiquinone-8 [cytosol] => 2 proton [periplasm] + Ubiquinol-8 [cytosol]

5. NADH dehydrogenase (ubiquinone-8 ), EC 1.6.5.3
   proton + Nicotinamide adenine dinucleotide - reduced + Ubiquinone-8 => Nicotinamide adenine dinucleotide + Ubiquinol-8  (cytosol)
   Genes: 862962.26.peg.586 or 862962.26.peg.1621

6. NADH dehydrogenase (ubiquinone-8 & 3.5 protons), periplasmatic
   4.5 proton [cytosol] + Nicotinamide adenine dinucleotide - reduced [cytosol] + Ubiquinone-8 [cytosol] => 3.5 proton [periplasm] + Nicotinamide adenine dinucleotide [cytosol] + Ubiquinol-8 [cytosol]

7. NADH dehydrogenase (demethylmenaquinone-8 & 0 protons), EC 1.6.5.3
   2-Demethylmenaquinone 8 + proton + Nicotinamide adenine dinucleotide - reduced => 2-Demethylmenaquinol 8 + Nicotinamide adenine dinucleotide  (cytosol)
   Genes: 862962.26.peg.586 or 862962.26.peg.1621

8. Cytochrome c nitrite reductase, EC 1.7.2.2
   6 Ferricytochrome c + 2 Water + Ammonium <=> 6 Ferrocytochrome C + 8 proton + Nitrite  (cytosol)
   Genes: 862962.26.peg.434 or 862962.26.peg.424

9. cytochrome oxidase bd (menaquinol-8: 2 protons), periplasmatic
   2 proton [cytosol] + Menaquinol 8 [cytosol] + 0.5 O2 [cytosol] => Water [cytosol] + 2 proton [periplasm] + Menaquinone 8 [cytosol]

10. NADH dehydrogenase (menaquinone-8 & 0 protons), EC 1.6.5.3
   proton + Menaquinone 8 + Nicotinamide adenine dinucleotide - reduced => Menaquinol 8 + Nicotinamide adenine dinucleotide  (cytosol)
   Genes: 862962.26.peg.586 or 862962.26.peg.1621

11. biomass345
   0.0030965 10-Formyltetrahydrofolate + 0.0030965 2-Demethylmenaquinone 8 + 0.0030965 5-Methyltetrahydrofolate + 0.0030965 acyl carrier protein + 0.025011 Peptidoglycan polymer (n subunits) + 0.0030965 Adenosylcobalamin + 0.42793 L-alanine + 0.0030965 S-Adenosyl-L-methionine + 0.2467 L-arginine + 0.20083 L-asparagine + 0.20083 L-aspartate + 40.1102 ATP + 0.0030965 calcium(2+) + 0.0030965 Chloride + 0.010648 cardiolipin (tetraoctadecanoyl, n-C18:0) + 0.010648 cardiolipin (14-methyl-hexadecanoyl, anteiso-C17) + 0.010648 cardiolipin (15-methyl-hexadecanoyl, iso-C17) + 0.0030965 Coenzyme A + 0.0030965 Co2+ + 0.025011 core oligosaccharide lipid A + 0.084104 CTP + 0.0030965 Cu2+ + 0.076146 L-cysteine + 0.016021 dATP + 0.016021 dCTP + 0.016021 dGTP + DNA replication + 0.02504 dTDP-L-rhamnose + 0.016021 dTTP + 0.0030965 Flavin adenine dinucleotide oxidized + 0.0030965 Fe2+ + 0.0030965 Fe3+ + 0.21909 L-glutamine + 0.21909 L-glutamate + 0.50987 Glycine + 0.0030965 Reduced glutathione + 0.13541 GTP + 35.5403 Water + 0.079264 L-histidine + 0.2418 L-isoleucine + 0.0030965 potassium + 0.02504 KDO(2)-lipid IV(A) with laurate + 0.37539 L-leucine + 0.28544 L-lysine + 0.1278 L-methionine + 0.0030965 magnesium + 0.0030965 Mn2+ + 0.0030965 Menaquinone 8 + 0.0030965 Nicotinamide adenine dinucleotide + 0.0030965 Nicotinamide adenine dinucleotide phosphate + 0.010648 phosphatidylethanolamine (dioctadecanoyl, n-C18:0) + 0.010648 Phosphatidylethanolamine (14-methyl-hexadecanoyl, anteiso-C17) + 0.010648 Phosphatidylethanolamine (15-methyl-hexadecanoyl, iso-C17) + 0.010648 Phosphatidylglycerol (dioctadecanoyl, n-C18:0) + 0.010648 Phosphatidylglycerol (14-methyl-hexadecanoyl, anteiso-C17) + 0.010648 Phosphatidylglycerol (15-methyl-hexadecanoyl, iso-C17) + 0.15452 L-phenylalanine + 0.0030965 Protoheme + 0.18435 L-proline + Protein biosynthesis + 0.0030965 Putrescine + 0.0030965 Pyridoxal 5-phosphate + 0.0030965 Ubiquinone-8 + 0.0030965 Riboflavin + RNA transcription + 0.17946 L-serine + 0.0030965 Siroheme + 0.0030965 sulfate + 0.0030965 Spermidine + 0.0030965 5,6,7,8-Tetrahydrofolate + 0.0030965 Thiamine diphosphate + 0.21107 L-threonine + 0.047202 L-tryptophan + 0.12068 L-tyrosine + 0.025011 Undecaprenyl diphosphate + 0.090832 UTP + 0.35223 L-valine + 0.0030965 Zinc => 0.025011 Peptidoglycan polymer (n-1 subunits) + 40 ADP + 0.0030965 apoprotein + Produced biomass + 0.0030965 Cobinamide + 0.0030965 5,6-Dimethylbenzimidazole + 40 proton + 39.9969 hydrogenphosphate + 0.4846 Diphosphate  (cytosol)